Cardiolipin Biosynthesis CL(i-13:0/14:0/i-16:0/i-24:0) (SMP0231566, PW233309)

Organism: Homo sapiens
Category: Metabolite Pathway / Metabolic

Reactions among these elements
1. Dihydroxyacetone phosphate + NADH => Glycerol 3-phosphate + NAD; enzyme: Glycerol-3-phosphate dehydrogenase [NAD(+)], cytoplasmic (GPD1)
2. Isotridecanoyl-CoA + Glycerol 3-phosphate => Coenzyme A + LysoPA(i-13:0/0:0); enzyme: Glycerol-3-phosphate acyltransferase (GPAM)

Proteins
Glycerol-3-phosphate dehydrogenase [NAD(+)], cytoplasmic (GPD1, P21695); 1-Acyl-sn-glycerol-3-phosphate acyltransferase epsilon (AGPAT5, Q9NUQ2); Phosphatidate cytidylyltransferase 2 (CDS2, O95674); CDP-diacylglycerol--glycerol-3-phosphate 3-phosphatidyltransferase, mitochondrial (PGS1, Q32NB8); Phosphatidylglycerophosphatase and protein-tyrosine phosphatase 1 (PTPMT1, Q8WUK0); Cardiolipin synthase (CRLS1, Q9UJA2); Glycerol-3-phosphate acyltransferase

Genes in the diagram
GPAM

Metabolites
CDP-DG(i-16:0/i-24:0); Coenzyme A; Cytidine monophosphate; Cytidine triphosphate; Dihydroxyacetone phosphate; Glycerol 3-phosphate; Hydrogen Ion; Isotridecanoyl-CoA; LysoPA(i-13:0/0:0); NAD; NADH; PG(16:0/16:0); Phosphate; Pyrophosphate; Tetradecanoyl-CoA ; Water

Description
Cardiolipin (CL) is an important component of the inner mitochondrial membrane where it constitutes about 20% of the total lipid composition. It is essential for the optimal function of numerous enzymes that are involved in mitochondrial energy metabolism (Wikipedia). Cardiolipin biosynthesis occurs mainly in the mitochondria, but there also exists an alternative synthesis route for CDP-diacylglycerol that takes place in the endoplasmic reticulum. This second route may supplement this pathway. All membrane-localized enzymes are coloured dark green in the image. First, dihydroxyacetone phosphate (or glycerone phosphate) from glycolysis is used by the cytosolic enzyme glycerol-3-phosphate dehydrogenase [NAD(+)] to synthesize sn-glycerol 3-phosphate. Second, the mitochondrial outer membrane enzyme glycerol-3-phosphate acyltransferase esterifies an acyl-group to the sn-1 position of sn-glycerol 3-phosphate to form 1-acyl-sn-glycerol 3-phosphate (lysophosphatidic acid or LPA). Third, the enzyme 1-acyl-sn-glycerol-3-phosphate acyltransferase converts LPA into phosphatidic acid (PA or 1,2-diacyl-sn-glycerol 3-phosphate) by esterifying an acyl-group to the sn-2 position of the glycerol backbone. PA is then transferred to the inner mitochondrial membrane to continue cardiolipin synthesis. Fourth, magnesium-dependent phosphatidate cytidylyltransferase catalyzes the conversion of PA into CDP-diacylglycerol. Fifth, CDP-diacylglycerol--glycerol-3-phosphate 3-phosphatidyltransferase synthesizes phosphatidylglycerophosphate (PGP). Sixth, phosphatidylglycerophosphatase and protein-tyrosine phosphatase dephosphorylates PGP to form phosphatidylglycerol (PG). Last, cardiolipin synthase catalyzes the synthesis of cardiolipin by transferring a phosphatidyl group from a second CDP-diacylglycerol to PG. It requires a divalent metal cation cofactor.

References
PMID 16678169, PMID 21173190, PMID 22409430, PMID 18238778, PMID 24549054, PMID 7772607, PMID 14702039, PMID 17974005